target_model_Cluster04_nrps (kaist-sbml/gem): Citric Acid Cycle
Organism: an organism or community that the file does not name
10 reactions and 23 genes.

1. fumarase, EC 4.2.1.2
   H2O + Fumarate ⇌ L-Malate  (cytoplasm)
   Genes: SAP1_RS16740 or SAP1_RS07070

2. malate dehydrogenase, EC 1.1.1.299, 1.1.1.37
   NAD+ + L-Malate ⇌ H+ + Oxaloacetate + NADH  (cytoplasm)
   Genes: SAP1_RS17835

3. citrate synthase, EC 2.3.3.1, 2.3.3.16, 2.3.3.3
   Oxaloacetate + Acetyl-CoA + H2O → H+ + CoA + Citrate  (cytoplasm)
   Genes: SAP1_RS27575 or SAP1_RS12705 or SAP1_RS27575 or SAP1_RS12705 or SAP1_RS20015

4. aconitase (half-reaction A, Citrate hydro-lyase), EC 4.2.1.3
   Citrate ⇌ cis-Aconitate + H2O  (cytoplasm)
   Genes: SAP1_RS11870

5. aconitase (half-reaction B, Isocitrate hydro-lyase), EC 4.2.1.3
   cis-Aconitate + H2O ⇌ Isocitrate  (cytoplasm)
   Genes: SAP1_RS11870

6. isocitrate dehydrogenase (NADP), EC 1.1.1.42
   Isocitrate + NADP+ ⇌ NADPH + CO2 + 2-Oxoglutarate  (cytoplasm)
   Genes: SAP1_RS37165

7. 2-Oxogluterate dehydrogenase, EC 1.2.1.52, 1.2.4.2, 1.8.1.4
   CoA + NAD+ + 2-Oxoglutarate → NADH + Succinyl-CoA + CO2  (cytoplasm)
   Genes: (SAP1_RS31105 and SAP1_RS15505) or (SAP1_RS03860 and SAP1_RS37835 and SAP1_RS31105) or SAP1_RS17345 or SAP1_RS31110 or SAP1_RS03860 or SAP1_RS11350

8. succinyl-CoA synthetase (ADP-forming), EC 6.2.1.5
   CoA + ATP + Succinate ⇌ Phosphate + ADP + Succinyl-CoA  (cytoplasm)
   Genes: (SAP1_RS17910 and SAP1_RS09625 and SAP1_RS17905 and SAP1_RS09620) or (SAP1_RS17910 and SAP1_RS09625 and SAP1_RS17905 and SAP1_RS09620)

9. 2-Oxogluterate dehydrogenase (NADP via ferredoxin)
   CoA + NADP+ + 2-Oxoglutarate → NADPH + CO2 + Succinyl-CoA  (cytoplasm)
   Genes: (SAP1_RS25240 and SAP1_RS25245) or (SAP1_RS08030 and SAP1_RS25240 and SAP1_RS25245)

10. Citrate lyase, EC 4.1.3.6
   Citrate → Acetate + Oxaloacetate  (cytoplasm)
   Genes: SAP1_RS31910